Alanine and Aspartate Metabolism in an organism or community that the file does not name
Subsystem of 3C02 (sirno/niche_expansion_data), a genome-scale metabolic model of an organism or community that the file does not name. It holds 9 reactions and 12 genes.
The model file names no subsystems; reactions are grouped by the subsystem or pathway that their identifiers have in BiGG, VMH, KEGG or MetaCyc, so a group may be only a fragment of its pathway.

- L-Alanine <-> D-Alanine in the cytosol. Alanine racemase (EC 5.1.1.1), encoded by SEED_fig_666_1483_peg_2778.
- D-Alanine + FAD + H2O -> FADH2 + Ammonium + Pyruvate in the cytosol. D-Amino acid dehydrogenase (EC 1.4.99.1), encoded by SEED_fig_666_1483_peg_3900.
- 2-Oxoglutarate + L-Alanine <-> L-Glutamate + Pyruvate in the cytosol. L-alanine transaminase (EC 2.6.1.2), encoded by SEED_fig_666_1483_peg_2689 or SEED_fig_666_1483_peg_3464 or SEED_fig_666_1483_peg_4354.
- 2-Oxoglutarate + L-Aspartate <-> L-Glutamate + Oxaloacetate in the cytosol. Aspartate transaminase (EC 2.6.1.1), encoded by SEED_fig_666_1483_peg_3461 or SEED_fig_666_1483_peg_570.
- 4-Phospho-L-aspartate + H+ + NADPH -> L-Aspartate 4-semialdehyde + NADP+ + Phosphate in the cytosol. Aspartate semialdehyde dehydrogenase  irreversible (EC 1.2.1.11), encoded by SEED_fig_666_1483_peg_3699.
- L-Asparagine + H2O -> L-Aspartate + Ammonium in the periplasm. L-asparaginase (EC 3.5.1.38), encoded by SEED_fig_666_1483_peg_3675.
- L-Asparagine + H2O -> L-Aspartate + Ammonium in the cytosol. L-asparaginase (EC 3.5.1.38), encoded by SEED_fig_666_1483_peg_2800 or SEED_fig_666_1483_peg_3675.
- L-Aspartate + ATP + L-Glutamine + H2O -> AMP + L-Asparagine + L-Glutamate + H+ + Diphosphate in the cytosol. Asparagine synthase (glutamine-hydrolysing) (EC 6.3.5.4), encoded by SEED_fig_666_1483_peg_3581.
- L-Aspartate -> Fumarate + Ammonium in the cytosol. L-aspartase (EC 4.3.1.1), encoded by SEED_fig_666_1483_peg_729.